Teichoic acid biosynthesis - Lactococcus lactis subsp. lactis KF147
KEGG pathway llk00552
Organism: Lactococcus lactis subsp. lactis KF147 (Prokaryotes > Bacteria > Bacilli > Lactococcus)
Projected from a reference pathway through KEGG orthologs, so not all of it need apply to this organism.
Class: Metabolism > Glycan biosynthesis and metabolism

Reactions
- CDP-choline + (FucNAc4N)1 (GalNAc)2 (Glc)1 (Rib-ol)1 (P)1 (PP-Und)1 => (Cho)1 (FucNAc4N)1 (GalNAc)2 (Glc)1 (Rib-ol)1 (P)2 (PP-Und)1. CDP-choline + G13199 <=> CMP + G13200 (R12821, EC 2.7.8.-). Catalysed by lipopolysaccharide cholinephosphotransferase: ycbG (LLKF_0208).
- di-trans,poly-cis-Undecaprenyl diphosphate => di-trans,poly-cis-Undecaprenyl phosphate. di-trans,poly-cis-Undecaprenyl diphosphate + H2O <=> di-trans,poly-cis-Undecaprenyl phosphate + Orthophosphate (R05627, EC 3.6.1.27). Catalysed by undecaprenyl-diphosphatase: uppP (LLKF_2437).
- D-Alanine + (DAG)1 (Glc)2 (GlcNAc)1 (Gro)2 (*)1 (P)2 => (Ala)1 (DAG)1 (Glc)2 (GlcNAc)1 (Gro)2 (*)1 (P)2. ATP + D-Alanine + G13185 <=> AMP + Diphosphate + G13186 (R12812, EC 6.1.1.13). Catalysed by D-alanine--poly(phosphoribitol) ligase subunit 1: dltA (LLKF_1326); membrane protein involved in D-alanine export: dltB (LLKF_1325); D-alanine transfer protein: dltD (LLKF_1323); D-alanine--poly(phosphoribitol) ligase subunit 2: dltC (LLKF_1324).
- D-Alanine + (DAG)1 (Gal)2 (Glc)1 (Gro)2 (*)1 (P)2 => (Ala)1 (DAG)1 (Gal)2 (Glc)1 (Gro)2 (*)1 (P)2. ATP + D-Alanine + G13192 <=> AMP + Diphosphate + G13193 (R12904, EC 6.1.1.13). Catalysed by D-alanine--poly(phosphoribitol) ligase subunit 1: dltA; membrane protein involved in D-alanine export: dltB; D-alanine transfer protein: dltD; D-alanine--poly(phosphoribitol) ligase subunit 2: dltC.
- UDP-N-acetyl-D-glucosamine + di-trans,poly-cis-Undecaprenyl phosphate => N-Acetyl-alpha-D-glucosaminyl-diphospho-ditrans,octacis-undecaprenol. UDP-N-acetyl-D-glucosamine + di-trans,poly-cis-Undecaprenyl phosphate <=> N-Acetyl-alpha-D-glucosaminyl-diphospho-ditrans,octacis-undecaprenol + UMP (R12859, EC 2.7.8.33). Catalysed by UDP-GlcNAc:undecaprenyl-phosphate/decaprenyl-phosphate GlcNAc-1-phosphate transferase: ysfC (LLKF_1967).
- CDP-glycerol + 4-O-[(2R)-1-Glycerophospho]-N-acetyl-beta-D-mannosaminyl-(1->4)-N-acetyl-alpha-D-glucosaminyl-diphospho-ditrans,octacis-undecaprenol => PolyGroP-WTA. n CDP-glycerol + 4-O-[(2R)-1-Glycerophospho]-N-acetyl-beta-D-mannosaminyl-(1->4)-N-acetyl-alpha-D-glucosaminyl-diphospho-ditrans,octacis-undecaprenol <=> n CMP + PolyGroP-WTA (R12861, EC 2.7.8.12). Catalysed by CDP-glycerol glycerophosphotransferase: tagF (LLKF_0955).
- PolyGroP-WTA + UDP-D-glucose => alpha-Glycosylated WTA. n UDP-D-glucose + PolyGroP-WTA <=> n UDP + alpha-Glycosylated WTA (R12862, EC 2.4.1.52). Catalysed by poly(glycerol-phosphate) alpha-glucosyltransferase: yohH (LLKF_1561), yohJ (LLKF_1562).
- D-Alanine + alpha-Glycosylated WTA => (Ala)1 (Glc)1 (GlcNAc)1 (Gro)2 (ManNAc)1 (*)1 (P)2 (PP-Und)1. ATP + D-Alanine + alpha-Glycosylated WTA <=> AMP + Diphosphate + G13180 (R12863, EC 6.1.1.13). Catalysed by D-alanine--poly(phosphoribitol) ligase subunit 1: dltA; membrane protein involved in D-alanine export: dltB; D-alanine transfer protein: dltD; D-alanine--poly(phosphoribitol) ligase subunit 2: dltC.
- CDP-ribitol + Und-PP-GlcNAc-ManNAc-GroP-RboP => PolyRboP-WTA. n CDP-ribitol + Und-PP-GlcNAc-ManNAc-GroP-RboP <=> n CMP + PolyRboP-WTA (R12865, EC 2.7.8.47). Catalysed by CDP-ribitol ribitolphosphotransferase / teichoic acid ribitol-phosphate polymerase: ggaB (LLKF_0947).
- D-Alanine + beta-Glycosylated WTA => (Ala)1 (Glc)1 (GlcNAc)1 (Gro)1 (ManNAc)1 (Rib-ol)2 (*)1 (P)3 (PP-Und)1. ATP + D-Alanine + beta-Glycosylated WTA <=> AMP + Diphosphate + G13171 (R12867, EC 6.1.1.13). Catalysed by D-alanine--poly(phosphoribitol) ligase subunit 1: dltA; membrane protein involved in D-alanine export: dltB; D-alanine transfer protein: dltD; D-alanine--poly(phosphoribitol) ligase subunit 2: dltC.
- (GlcNAc)1 (Gro)2 (ManNAc)1 (P)2 (PP-Und)1 + CDP-ribitol => (GlcNAc)1 (Gro)2 (ManNAc)1 (Rib-ol)1 (*)1 (P)3 (PP-Und)1. n CDP-ribitol + G13172 <=> n CMP + G13173 (R12869, EC 2.7.8.14). Catalysed by CDP-ribitol ribitolphosphotransferase / teichoic acid ribitol-phosphate polymerase: ggaB.
- D-Alanine + alpha-O-GlcNAcylated WTA => (Ala)1 (GlcNAc)2 (Gro)2 (ManNAc)1 (Rib-ol)1 (*)1 (P)3 (PP-Und)1. ATP + D-Alanine + alpha-O-GlcNAcylated WTA <=> AMP + Diphosphate + G13175 (R12871, EC 6.1.1.13). Catalysed by D-alanine--poly(phosphoribitol) ligase subunit 1: dltA; membrane protein involved in D-alanine export: dltB; D-alanine transfer protein: dltD; D-alanine--poly(phosphoribitol) ligase subunit 2: dltC.
- D-Alanine + beta-O-GlcNAcylated WTA => (Ala)1 (GlcNAc)2 (Gro)2 (ManNAc)1 (Rib-ol)1 (*)1 (P)3 (PP-Und)1. ATP + D-Alanine + beta-O-GlcNAcylated WTA <=> AMP + Diphosphate + G13177 (R12873, EC 6.1.1.13). Catalysed by D-alanine--poly(phosphoribitol) ligase subunit 1: dltA; membrane protein involved in D-alanine export: dltB; D-alanine transfer protein: dltD; D-alanine--poly(phosphoribitol) ligase subunit 2: dltC.
- D-Alanine + (GlcNAc)2 (Gro)2 (ManNAc)1 (Rib-ol)1 (*)1 (P)3 (PP-Und)1 => (Ala)1 (GlcNAc)2 (Gro)2 (ManNAc)1 (Rib-ol)1 (*)1 (P)3 (PP-Und)1. ATP + D-Alanine + G13178 <=> AMP + Diphosphate + G13179 (R12875, EC 6.1.1.13). Catalysed by D-alanine--poly(phosphoribitol) ligase subunit 1: dltA; membrane protein involved in D-alanine export: dltB; D-alanine transfer protein: dltD; D-alanine--poly(phosphoribitol) ligase subunit 2: dltC.
- Phosphatidylglycerol + Glc2-DAG => GroP-Glc2DAG. Phosphatidylglycerol + Glc2-DAG <=> 1,2-Diacyl-sn-glycerol + GroP-Glc2DAG (R12900, EC 2.7.8.20). Catalysed by lipoteichoic acid synthase: yibC (LLKF_0824).
- Phosphatidylglycerol + GroP-Glc2DAG => Polyglycerolphosphate lipoteichoic acid. n Phosphatidylglycerol + GroP-Glc2DAG <=> n 1,2-Diacyl-sn-glycerol + Polyglycerolphosphate lipoteichoic acid (R12901). Catalysed by lipoteichoic acid synthase: yibC.
- UDP-D-glucose + 1,2-Diacyl-sn-glycerol => alpha-Glc-DAG. UDP-D-glucose + 1,2-Diacyl-sn-glycerol <=> UDP + alpha-Glc-DAG (R12902, EC 2.4.1.337). Catalysed by 1,2-diacylglycerol 3-alpha-glucosyltransferase: ywaG (LLKF_2386).
- Phosphatidylglycerol + GroP-Gal-Glc-DAG => Polyglycerolphosphate lipoteichoic acid. n Phosphatidylglycerol + GroP-Gal-Glc-DAG <=> n 1,2-Diacyl-sn-glycerol + Polyglycerolphosphate lipoteichoic acid (R12813). Catalysed by lipoteichoic acid synthase: yibC.

Other genes on the map
- yjaJ (LLKF_0914): Transcriptional regulator, LytR family [K01005; EC 2.7.8.-]
- epsL (LLKF_0143): Transcriptional regulator, LytR family [K01005; EC 2.7.8.-]
- LLKF_1856: Transcriptional regulator [K01005; EC 2.7.8.-]
- yeeG (LLKF_0487): Transcriptional regulator, LytR family [K01005; EC 2.7.8.-]
- LLKF_1864: Transcriptional regulator, LytR family [K01005; EC 2.7.8.-]
